Arabidopsis (sysbiolux/ISB705MetabolicNetworkModeling): Fructose and mannose metabolism
Organism: Arabidopsis thaliana
15 reactions and 55 genes.
The model file names no subsystems; reactions are grouped by the subsystem or pathway that their identifiers have in BiGG, VMH, KEGG or MetaCyc, so a group may be only a fragment of its pathway.

reaction | equation | compartment | EC | gene rule | PMID
R00888_c: GDP-mannose 4,6-hydro-lyase | H2O + GDP-4-dehydro-6-deoxy-D-mannose <-> GDP-mannose | cytoplasm | - | MUR1 or GMD1 | -
R00883_c: GDP:D-mannose-1-phosphate guanylyltransferase | Orthophosphate + GDP-mannose <-> H+ + GDP + D-Mannose 1-phosphate | cytoplasm | - | CYT1 or AT3G55590 | -
R01818_c: D-Mannose 6-phosphate 1,6-phosphomutase | D-Mannose 1-phosphate <-> D-Mannose 6-phosphate | cytoplasm | - | PMM | -
R01326_c: ATP:D-mannose 6-phosphotransferase | 2 H+ + ADP + D-Mannose 6-phosphate <-> ATP + D-Mannose | cytoplasm | - | - | -
R01819_c: D-mannose-6-phosphate aldose-ketose-isomerase | beta-D-Fructose 6-phosphate <-> D-Mannose 6-phosphate | cytoplasm | - | DIN9 and MEE31 | -
R00887_c: carbonate hydro-lyase (carbon-dioxide-forming); | GDP-mannose <-> GDP + Mannoglycan | cytoplasm | - | CALS1 or AT1G11880 or AT1G14070 or FUT6 or EBS3 or EBS1 or FUT13 or AT1G78800 or FUT2 or CALS5 or FUT10 or FUT5 or LEW3 or AT2G44660 or GAUT9 or QUA1 or SQD2 or ALG10 or AT5G14850 or PNT1 or AT5G38460 | -
R02073_c: diphosphate:beta-D-fructose-6-phosphate 1-phosphotransferase | H+ + Orthophosphate + beta-D-Fructose 1,6-bisphosphate <-> Diphosphate + beta-D-Fructose 6-phosphate | cytoplasm | - | ((AT1G12000 and MEE51) and AT1G76550) or AT1G20950 | -
R00867_c: ATP:D-fructose 6-phosphotransferase | 2 H+ + ADP + beta-D-Fructose 6-phosphate <-> ATP + D-Fructose | cytoplasm | - | AT1G06030 or AT1G66430 or (AT2G31390 and AT5G51830 and AT5G51830) or AT3G59480 or AT4G10260 or HXK3 or HXK2 or HXK1 or HKL3 | -
R00875_c: D-Glucitol:NAD+ 2-oxidoreductase | H+ + NADH + D-Fructose <-> NAD+ + D-Sorbitol | cytoplasm | - | - | -
R02731_c: D-Fructose-2,6-bisphosphate 2-phosphohydrolase | H2O + beta-D-Fructose 2,6-bisphosphate <-> Orthophosphate + beta-D-Fructose 6-phosphate | cytoplasm | - | F2KP | -
R02732_c: ATP:D-fructose-6-phosphate 2-phosphotransferase | 2 H+ + ADP + beta-D-Fructose 2,6-bisphosphate <-> ATP + beta-D-Fructose 6-phosphate | cytoplasm | - | F2KP | -
R02261_c: trans-Cinnamate:CoA ligase (AMP-forming) | 2-Dehydro-3-deoxy-L-rhamnonate <-> Pyruvate + (S)-Lactaldehyde | cytoplasm | - | HPL1 | -
R02568_c: D-Fructose 1-phosphate D-glyceraldehyde-3-phosphate-lyase | D-Glyceraldehyde + Glycerone phosphate <-> D-Fructose 1-phosphate | cytoplasm | - | PDE345 and FBA1 and FBA6 and FBA8 and FBA7 and FBA5 and FBA2 and FBA4 | -
R05692_c: GDP-L-fucose:NADP+ 4-oxidoreductase (3,5-epimerizing) | H+ + NADPH + GDP-4-dehydro-6-deoxy-D-mannose <-> NADP+ + GDP-L-fucose | cytoplasm | - | GER2 or GER1 | -
R07779_c: bromoxynil,NADPH:oxygen oxidoreductase | 4 H+ + Oxygen + NADPH + 3,5-Dibromo-4-hydroxybenzonitrile <-> H2O + NADP+ + Hydrogen cyanide + 2,6-Dibromohydroquinone | cytoplasm | - | SQP2 | -